Streptomycin biosynthesis in Phocaeicola vulgatus
Subsystem of 821.0 (lanl/friendlyNets), a genome-scale metabolic model of Phocaeicola vulgatus. It holds 6 reactions and 12 genes.
The model file names no subsystems; reactions are grouped by the subsystem or pathway that their identifiers have in BiGG, VMH, KEGG or MetaCyc, so a group may be only a fragment of its pathway.

1. dTTP:alpha-D-glucose-1-phosphate thymidylyltransferase (rxn01675_c0), EC 2.7.7.24
   Glucose-1-phosphate + TTP -> PPi + dTDPglucose  (cytosol)
   Genes: QQY37785.1 or QQY40159.1

2. dTDPglucose 4,6-hydro-lyase (rxn01997_c0), EC 4.2.1.46
   dTDPglucose -> H2O + dTDP-4-oxo-6-deoxy-D-glucose  (cytosol)
   Genes: QQY37270.1 or QQY37783.1 or QQY39667.1

3. dTDP-4-dehydro-6-deoxy-D-glucose 3,5-epimerase (rxn02000_c0), EC 5.1.3.13
   dTDP-4-oxo-6-deoxy-D-glucose <-> dTDP-4-oxo-L-rhamnose  (cytosol)
   Genes: QQY40158.1 or QQY37784.1 or QQY40088.1

4. dTDP-6-deoxy-L-mannose:NADP+ 4-oxidoreductase (rxn02003_c0), EC 1.1.1.133
   dTDP-rhamnose + NADP <-> NADPH + H+ + dTDP-4-oxo-L-rhamnose  (cytosol)
   Genes: QQY39859.1 or QQY40486.1

5. 1D-myo-inositol-3-phosphate lyase (isomerizing) (rxn05072_c0), EC 5.5.1.4
   D-glucose-6-phosphate <-> Inositol 3-phosphate  (cytosol)
   Genes: QQY37593.1

6. 1D-myo-Inositol 3-phosphate phosphohydrolase (rxn00883_c0), EC 3.1.3.25
   Inositol 3-phosphate + H2O -> Phosphate + L-Inositol  (cytosol)
   Genes: QQY36936.1

Genes: QQY40158.1, QQY37784.1, QQY40088.1, QQY37270.1, QQY37783.1, QQY39667.1, QQY37785.1, QQY40159.1, QQY36936.1, QQY37593.1, QQY39859.1, QQY40486.1